Path2Models BMID000000141610: Tryptophan metabolism
Organism: Yersinia pestis bv. Antiqua (strain Angola)
7 reactions and 6 genes.
The model assigns no subsystems; reactions are grouped by the KEGG pathway of their KEGG reaction, so a group may be only a fragment of its pathway. Arrows are two-way because the pipeline did not curate directions.

reaction | equation | compartment | EC | gene rule | PMID
(S)-3-Hydroxybutanoyl-CoA hydro-lyase | H2O + crotonoyl-CoA(4-) <=> (S)-3-hydroxybutanoyl-CoA(4-) | intracellular | 4.2.1.-, 4.2.1.116, 4.2.1.17, 4.2.1.55 | YpAngola_A0382 or YpAngola_A1912 | -
(S)-3-Hydroxybutanoyl-CoA:NAD+ oxidoreductase | H(+) + NADH(2-) + acetoacetyl-CoA(4-) <=> (S)-3-hydroxybutanoyl-CoA(4-) + NAD(+) | intracellular | 1.1.1.157, 1.1.1.211, 1.1.1.35 | YpAngola_A0382 or YpAngola_A1912 | -
2-oxoadipate dehydrogenase complex | CoA + 2-oxoadipate(2-) + NAD(+) <=> NADH(2-) + CO(2) + glutaryl-CoA(5-) | intracellular | 1.2.1.52, 1.2.4.2, 1.8.1.4, 2.3.1.61 | YpAngola_A1384 | -
5-Hydroxykynurenamine decarboxy-lyase | H(+) + 5-hydroxy-L-kynurenine <=> CO(2) + 5-hydroxykynurenamine | intracellular | 4.1.1.28 | YpAngola_A1334 | -
5-Hydroxy-L-tryptophan decarboxy-lyase | H(+) + 5-hydroxy-L-tryptophan zwitterion <=> CO(2) + serotonin | intracellular | 4.1.1.28 | YpAngola_A1334 | -
L-Tryptophan decarboxy-lyase | H(+) + L-tryptophan zwitterion <=> CO(2) + tryptaminium | intracellular | 4.1.1.28 | YpAngola_A1334 | -
R02670 | 2 H(+) + 2 hydrogen peroxide + 2 superoxide + Cinnavalininate <=> 2 3-hydroxyanthranilate + 4 dioxygen | intracellular | 1.11.1.21, 1.11.1.6 | YpAngola_A1320 or YpAngola_A0916 | -

Genes: YpAngola_A0382, YpAngola_A1912, YpAngola_A1320, YpAngola_A0916, YpAngola_A1334, YpAngola_A1384